SRR9274896.asm1 (Gibbons-Lab/2021_microbiome_course_data): Arginine and proline metabolism
Organism: an organism or community that the file does not name
31 reactions and 21 genes.
The model file names no subsystems; reactions are grouped by the subsystem or pathway that their identifiers have in BiGG, VMH, KEGG or MetaCyc, so a group may be only a fragment of its pathway.

1. 4-aminobutyrate transaminase, EC 2.6.1.19
   4-Aminobutanoate + 2-Oxoglutarate → L-Glutamate + Succinic semialdehyde  (cytosol)
   Genes: k141_233_4 or k141_44_6

2. N-acetylglutamate synthase, EC 2.3.1.1
   Acetyl-CoA + L-Glutamate → N-Acetyl-L-glutamate + CoA + H+  (cytosol)
   Genes: k141_191_36

3. Acetylglutamate kinase, EC 2.7.2.8
   N-Acetyl-L-glutamate + ATP → N-Acetyl-L-glutamyl 5-phosphate + ADP  (cytosol)
   Genes: k141_286_3

4. N-acetyl-g-glutamyl-phosphate reductase, EC 1.2.1.38
   N-Acetyl-L-glutamate 5-semialdehyde + NADP+ + Phosphate ⇌ N-Acetyl-L-glutamyl 5-phosphate + H+ + NADPH  (cytosol)
   Genes: k141_233_6

5. Acetylornithine transaminase, EC 2.6.1.11
   N2-Acetyl-L-ornithine + 2-Oxoglutarate ⇌ N-Acetyl-L-glutamate 5-semialdehyde + L-Glutamate  (cytosol)
   Genes: k141_233_4

6. N-acetylornithine deacetylase
   N-Acetyl-L-glutamate 5-semialdehyde + H2O → Acetate + L-Glutamate 5-semialdehyde  (cytosol)
   Genes: k141_1547_3

7. L-glutamate 5-semialdehyde dehydratase (spontaneous)
   L-Glutamate 5-semialdehyde → 1-Pyrroline-5-carboxylate + H2O + H+  (cytosol)
   Genes: none (spontaneous)

8. Pyrroline-5-carboxylate reductase, EC 1.5.1.2
   1-Pyrroline-5-carboxylate + 2 H+ + NADPH → NADP+ + L-Proline  (cytosol)
   Genes: k141_709_5

9. Pyrroline-5-carboxylate reductase(nadh), EC 1.5.1.2, 1.5.99.8
   1-Pyrroline-5-carboxylate + 2 H+ + NADH → NAD+ + L-Proline  (cytosol)
   Genes: k141_709_5

10. Ornithine transaminase, EC 2.6.1.13
   2-Oxoglutarate + Ornithine ⇌ L-Glutamate 5-semialdehyde + L-Glutamate  (cytosol)
   Genes: k141_233_4

11. Glutamate 5-kinase, EC 2.7.2.11
   ATP + L-Glutamate → ADP + L-Glutamate 5-phosphate  (cytosol)
   Genes: k141_1031_1 or k141_1031_2

12. Glutamate-5-semialdehyde dehydrogenase, EC 1.2.1.41
   L-Glutamate 5-phosphate + H+ + NADPH → L-Glutamate 5-semialdehyde + NADP+ + Phosphate  (cytosol)
   Genes: k141_1031_2

13. Glutamate 5 semialdehyde dehydrogenase, EC 1.2.1.41
   L-Glutamate 5-phosphate + H+ + NADH → L-Glutamate 5-semialdehyde + NAD+ + Phosphate  (cytosol)
   Genes: k141_1031_2

14. Acetylornithine deacetylase, EC 3.5.1.14, 3.5.1.16
   N2-Acetyl-L-ornithine + H2O → Acetate + Ornithine  (cytosol)
   Genes: k141_1547_3

15. Ornithine carbamoyltransferase, EC 2.1.3.3
   Carbamoyl phosphate + Ornithine ⇌ L-Citrulline + H+ + Phosphate  (cytosol)
   Genes: k141_1031_3

16. Argininosuccinate synthase, EC 6.3.4.5
   L-Aspartate + ATP + L-Citrulline → AMP + N(omega)-(L-Arginino)succinate + H+ + Diphosphate  (cytosol)
   Genes: k141_233_7 or k141_621_1

17. Argininosuccinate lyase, EC 4.3.2.1
   N(omega)-(L-Arginino)succinate ⇌ L-Arginine + Fumarate  (cytosol)
   Genes: k141_621_1

18. Arginine decarboxylase, EC 4.1.1.19
   L-Arginine + H+ → Agmatine + CO2  (cytosol)
   Genes: k141_286_4

19. L Arginine pyruvate transaminase, EC 2.6.1.84
   L-Arginine + Pyruvate ⇌ 2-Oxoarginine + L-Alanine  (cytosol)
   Genes: k141_1007_5

20. Aminopeptidase (pro-gly)
   H2O + L-Prolinylglycine → Glycine + L-Proline  (cytosol)
   Genes: k141_569_1 or k141_681_6

21. Arginine decarboxylase, EC 4.1.1.19
   L-Arginine + H+ → Agmatine + CO2  (periplasm)
   Genes: k141_286_4

22. Carbamoyl-phosphate synthase (glutamine-hydrolysing), EC 6.3.5.5
   2 ATP + L-Glutamine + H2O + Bicarbonate → 2 ADP + Carbamoyl phosphate + L-Glutamate + 2 H+ + Phosphate  (cytosol)
   Genes: k141_1211_1 or k141_1513_1 or k141_1513_2 or k141_154_7 or (k141_1211_1 and k141_1513_2) or (k141_1513_2 and k141_154_7)

23. 5-methylthioribose kinase, EC 2.7.1.100
   5-Methylthio-D-ribose + ATP → 5-Methylthio-5-deoxy-D-ribose 1-phosphate + ADP + H+  (cytosol)

24. 5-methylthioribose-1-phosphate isomerase, EC 5.3.1.23
   5-Methylthio-5-deoxy-D-ribose 1-phosphate ⇌ 5-Methylthio-5-deoxy-D-ribulose 1-phosphate  (cytosol)

25. 5-Methylthio-5-deoxy-D-ribulose 1-phosphate dehydratase, EC 4.2.1.109
   5-Methylthio-5-deoxy-D-ribulose 1-phosphate → 2,3-diketo-5-methylthio-1-phosphopentane + H2O  (cytosol)

26. Putrescine Transaminase, EC 2.6.1.29, 2.6.1.82
   2-Oxoglutarate + Putrescine → 4-Aminobutanal + L-Glutamate  (cytosol)
   Genes: k141_233_4

27. L erythro 4 Hydroxyglutamate2 oxoglutarate aminotransferase, EC 2.6.1.23
   2-Oxoglutarate + L erythro 4 Hydroxyglutamate → 4 Hydroxy 2 oxoglutarate + L-Glutamate  (cytosol)
   Genes: k141_1007_5 or k141_191_33

28. Trans-4-Hydroxy-L-proline:NAD+ 5-oxidoreductase Arginine and proline metabolism EC:1.5.1.2, EC 1.5.1.12
   Trans 4 Hydroxy L proline + NAD+ ⇌ L 1 Pyrroline 3 hydroxy 5 carboxylate + 2 H+ + NADH  (cytosol)

29. L-1-pyrroline-3-hydroxy-5-carboxylate dehydrogenase, EC 1.2.1.88, 1.5.1.12
   L 1 Pyrroline 3 hydroxy 5 carboxylate + 2 H2O + NAD+ → L erythro 4 Hydroxyglutamate + H+ + NADH  (cytosol)

30. PY5CCR
   L 1 Pyrroline 3 hydroxy 5 carboxylate + NADH + 2 H+ → Trans 4 Hydroxy L proline + NAD+  (cytosol)
   Genes: k141_709_5

31. PY5CCR2
   L 1 Pyrroline 3 hydroxy 5 carboxylate + NADPH + 2 H+ → Trans 4 Hydroxy L proline + NADP+  (cytosol)
   Genes: k141_709_5

Genes: k141_233_4, k141_44_6, k141_286_3, k141_191_36, k141_1547_3, k141_233_6, k141_569_1, k141_681_6, k141_286_4, k141_621_1, k141_233_7, k141_1007_5, k141_1211_1, k141_1513_1, k141_1513_2, k141_154_7, k141_191_33, k141_1031_2, k141_1031_1, k141_1031_3, k141_709_5